Organism: Rattus norvegicus
Category: Metabolic
Propagated by homology from PW023152

Description:
A triglyceride (TG, triacylglycerol, TAG, or triacylglyceride) is an ester derived from glycerol and three fatty acids. Triglycerides are the main constituents of body fat in humans and other animals, as well as vegetable fat. They are also present in the blood to enable the bidirectional transference of adipose fat and blood glucose from the liver, and are a major component of human skin oils. (Wikipedia) De novo biosynthesis of triglycerides is also known as the phosphatidic acid pathway, and it is mainly associated with the liver and adipose tissue. All membrane-localized enzymes are coloured dark green in the image. First, dihydroxyacetone phosphate (or glycerone phosphate) from glycolysis is used by the cytosolic enzyme glycerol-3-phosphate dehydrogenase [NAD(+)] to synthesize sn-glycerol 3-phosphate. Second, the mitochondrial outer membrane enzyme glycerol-3-phosphate acyltransferase esterifies an acyl-group to the sn-1 position of sn-glycerol 3-phosphate to form 1-acyl-sn-glycerol 3-phosphate (lysophosphatidic acid or LPA). The next three steps are localized to the endoplasmic reticulum membrane. The enzyme 1-acyl-sn-glycerol-3-phosphate acyltransferase converts LPA into phosphatidic acid (1,2-diacyl-sn-glycerol 3-phosphate) by esterifying an acyl-group to the sn-2 position of the glycerol backbone. Next, magnesium-dependent phosphatidate phosphatase catalyzes the conversion of phosphatidic acid into diacylglycerol. Last, the enzyme diacylglycerol O-acyltransferase synthesizes triacylglycerol from diacylglycerol and a fatty acyl-CoA.

Reactions among these elements:
1. Dihydroxyacetone phosphate + NADH => Glycerol 3-phosphate + NAD; catalyst: Glycerol-3-phosphate dehydrogenase [NAD(+)], cytoplasmic
2. Oleoyl-CoA + Glycerol 3-phosphate => Coenzyme A + LysoPA(18:1(9Z)/0:0); catalyst: Glycerol-3-phosphate acyltransferase (Gpat2), glycerol-3-phosphate acyltransferase
3. LysoPA(18:1(9Z)/0:0) + Palmitoleyl-CoA => Coenzyme A + PA(18:1(9Z)/16:1(9Z)); catalyst: 1-Acyl-sn-glycerol-3-phosphate acyltransferase
4. PA(18:1(9Z)/16:1(9Z)) + Water => DG(18:1(9Z)/16:1(9Z)/0:0) + Phosphate; catalyst: Phosphatidate phosphatase
5. DG(18:1(9Z)/16:1(9Z)/0:0) + Eicosapentaenoyl-CoA => TG(18:1(9Z)/16:1(9Z)/20:5(5Z,8Z,11Z,14Z,17Z)) + Coenzyme A; catalyst: Diacylglycerol O-acyltransferase

Proteins:
Glycerol-3-phosphate dehydrogenase [NAD(+)], cytoplasmic (Gpd1, Q5I0F4)

Metabolites:
Coenzyme A; DG(18:1(9Z)/16:1(9Z)/0:0); Dihydroxyacetone phosphate; Eicosapentaenoyl-CoA; Glycerol 3-phosphate; Hydrogen Ion; LysoPA(18:1(9Z)/0:0); NAD; NADH; Oleoyl-CoA; PA(18:1(9Z)/16:1(9Z)); Palmitoleyl-CoA; Phosphate; TG(18:1(9Z)/16:1(9Z)/20:5(5Z,8Z,11Z,14Z,17Z)); Water

Pathway: De Novo Triacylglycerol Biosynthesis TG(18:1(9Z)/16:1(9Z)/20:5(5Z,8Z,11Z,14Z,17Z)) (PW173061)